Peptide metabolism in Enterococcus faecalis DS16
Subsystem of AGORA2 Enterococcus faecalis DS16, a genome-scale metabolic model of Enterococcus faecalis DS16, version 2.01. It holds 18 reactions and 2 genes.

reaction | equation | compartment | EC | gene rule | PMID
Hydrolysis of L-alanyl-L-aspartate | L-alanyl-L-aspartate + H2O <=> L-alanine + L-aspartate | cytosol | 3.4.11.23 | UOC_RS12865 or UOC_RS07545 | -
Hydrolysis of L-alanyl-L-glutamine | L-alanyl-L-glutamine + H2O <=> L-alanine + L-glutamine | cytosol | 3.4.11.23 | UOC_RS12865 or UOC_RS07545 | -
Hydrolysis of L-alanyl-L-glutamate | L-alanyl-L-glutamate + H2O <=> L-alanine + L-glutamate | cytosol | 3.4.11.23 | UOC_RS12865 or UOC_RS07545 | -
Hydrolysis of L-alanylglycine | L-alanylglycine + H2O <=> L-alanine + Glycine | cytosol | 3.4.11.23 | UOC_RS12865 or UOC_RS07545 | -
Hydrolysis of L-alanyl-L-histidine | L-alanyl-L-histidine + H2O <=> L-alanine + L-histidine | cytosol | 3.4.11.23 | UOC_RS12865 or UOC_RS07545 | -
Hydrolysis of L-alanyl-L-leucine | L-alanyl-L-leucine + H2O <=> L-alanine + L-leucine | cytosol | 3.4.11.23 | UOC_RS12865 or UOC_RS07545 | -
Hydrolysis of L-alanyl-L-threonine | L-alanyl-L-threonine + H2O <=> L-alanine + L-threonine | cytosol | 3.4.11.23 | UOC_RS12865 or UOC_RS07545 | -
Hydrolysis of L-methionyl-L-alanine | H2O + L-methionyl-L-alanine <=> L-alanine + L-methionine | cytosol | 3.4.11.23 | UOC_RS12865 or UOC_RS07545 | -
Hydrolysis of Glycyl-L-methionine | Glycyl-L-methionine + H2O <=> Glycine + L-methionine | cytosol | 3.4.11.23 | UOC_RS12865 or UOC_RS07545 | -
Hydrolysis of Glycyl-L-asparagine | Glycyl-L-asparagine + H2O <=> L-asparagine + Glycine | cytosol | 3.4.11.23 | UOC_RS12865 or UOC_RS07545 | -
Hydrolysis of Glycyl-L-aspartate | Glycyl-L-aspartate + H2O <=> L-aspartate + Glycine | cytosol | 3.4.11.23 | UOC_RS12865 or UOC_RS07545 | -
Hydrolysis of Glycyl-L-glutamine | Glycyl-L-glutamine + H2O <=> L-glutamine + Glycine | cytosol | 3.4.11.23 | UOC_RS12865 or UOC_RS07545 | -
Hydrolysis of Glycyl-L-glutamate | Glycyl-L-glutamate + H2O <=> L-glutamate + Glycine | cytosol | 3.4.11.23 | UOC_RS12865 or UOC_RS07545 | -
Hydrolysis of Glycylleucine | Glycylleucine + H2O <=> Glycine + L-leucine | cytosol | 3.4.11.2 | UOC_RS12865 or UOC_RS07545 | -
Hydrolysis of Glycylphenylalanine | Glycylphenylalanine + H2O <=> Glycine + L-phenylalanine | cytosol | 3.4.11.2 | UOC_RS12865 or UOC_RS07545 | -
Hydrolysis of Prolylglycine | Glycylproline + H2O <=> Glycine + L-proline | cytosol | 3.4.13.18 | UOC_RS12865 or UOC_RS07545 | -
Hydrolysis of Glycyl-L-tyrosine | Glycyl-L-tyrosine + H2O <=> Glycine + L-tyrosine | cytosol | 3.4.11.23 | UOC_RS12865 or UOC_RS07545 | -
Gly-Cys aminopeptidase | Gly-Cys + H2O => L-cysteine + Glycine | cytosol | - | UOC_RS12865 or UOC_RS07545 | -

Genes: UOC_RS12865, UOC_RS07545